Nucleotide interconversion in Burkholderiales bacterium 1_1_47
Subsystem of AGORA 1.03 Burkholderiales bacterium 1_1_47, a genome-scale metabolic model of Burkholderiales bacterium 1_1_47. It holds 54 reactions and 21 genes.

1. Adenylate Kinase, EC 2.7.4.3
   AMP + ATP ⇌ 2 ADP  (cytosol)
   Genes: 469610.4.peg.1633

2. Adentylate Kinase (GTP), EC 2.7.4.10, 2.7.4.4
   AMP + GTP ⇌ ADP + GDP  (cytosol)
   Genes: 469610.4.peg.1633

3. ADPribose Diphosphatase, EC 3.6.1.13
   ADPribose + H2O → AMP + 2 H+ + alpha-D-Ribose 5-phosphate  (cytosol)
   Genes: 469610.4.peg.1319

4. Ap4A hydrolase, EC 3.6.1.41
   P(1),P(4)-bis(5-adenosyl) tetraphosphate(4-) + H2O → 2 ADP + 2 H+  (cytosol)
   Genes: 469610.4.peg.99

5. 3, 5-Bisphosphate Nucleotidase, EC 3.1.3.7, 3.1.3.97
   H2O + adenosine 3,5-bismonophosphate(4-) → AMP + phosphate  (cytosol)

6. Cytidylate Kinase (CMP), EC 2.7.4.14, 2.7.4.25
   ATP + CMP ⇌ ADP + CDP  (cytosol)
   Genes: 469610.4.peg.347

7. adenylate kinase (CTP)
   AMP + CTP ⇌ ADP + CDP  (cytosol)
   Genes: 469610.4.peg.1633

8. Nucleoside-Diphosphate Kinase (ATP:CDP), EC 2.7.4.6
   ATP + CDP ⇌ ADP + CTP  (cytosol)
   Genes: 469610.4.peg.1502

9. ribonucleoside-triphosphate reductase (CTP), EC 1.17.4.2
   CTP + Reduced thioredoxin → dCTP + H2O + Oxidized thioredoxin  (cytosol)
   Genes: 469610.4.peg.1756

10. adenylate kinase (dCTP)
   AMP + dCTP ⇌ ADP + dCDP  (cytosol)
   Genes: 469610.4.peg.1633

11. Cytidylate Kinase (dCMP), EC 2.7.4.13, 2.7.4.14, 2.7.4.25
   ATP + dCMP ⇌ ADP + dCDP  (cytosol)
   Genes: 469610.4.peg.347

12. Nucleoside-Diphosphate Kinase (ATP:dCDP), EC 2.7.4.6
   ATP + dCDP ⇌ ADP + dCTP  (cytosol)
   Genes: 469610.4.peg.1502

13. Ribonucleoside-Diphosphate Reductase (CDP), EC 1.17.4.1
   CDP + Reduced thioredoxin → dCDP + H2O + Oxidized thioredoxin  (cytosol)
   Genes: 469610.4.peg.2243 and 469610.4.peg.2244

14. Deoxyguanylate Kinase (dGMP:ATP), EC 2.7.4.12, 2.7.4.13, 2.7.4.8
   ATP + dGMP ⇌ ADP + dGDP  (cytosol)
   Genes: 469610.4.peg.373

15. adenylate kinase (dGTP)
   AMP + dGTP ⇌ ADP + dGDP  (cytosol)
   Genes: 469610.4.peg.1633

16. Nucleoside-Diphosphate Kinase (ATP:dGDP), EC 2.7.4.6
   ATP + dGDP ⇌ ADP + dGTP  (cytosol)
   Genes: 469610.4.peg.1502

17. Nucleoside triphosphate tripolyhydrolase, EC 3.1.5.1
   dGTP + H2O → Deoxyguanosine + triphosphate(5-)  (cytosol)
   Genes: 469610.4.peg.1022

18. adenylate kinase (Inorganic triphosphate), EC 2.7.4.3
   AMP + triphosphate(5-) ⇌ ADP + Diphosphate  (cytosol)
   Genes: 469610.4.peg.1633

19. Nucleoside-Diphosphate Kinase (ATP:GDP), EC 2.7.4.6
   ATP + GDP ⇌ ADP + GTP  (cytosol)
   Genes: 469610.4.peg.1502

20. Nucleoside-Diphosphate Kinase (ATP:UDP), EC 2.7.4.6
   ATP + UDP ⇌ ADP + UTP  (cytosol)
   Genes: 469610.4.peg.1502

21. CTP Synthase (NH3), EC 6.3.4.2
   ATP + Ammonium + UTP → ADP + CTP + 2 H+ + phosphate  (cytosol)
   Genes: 469610.4.peg.1727

22. ribonucleoside-triphosphate reductase (UTP), EC 1.17.4.2
   Reduced thioredoxin + UTP → dUTP + H2O + Oxidized thioredoxin  (cytosol)
   Genes: 469610.4.peg.1756

23. adenylate kinase (dUTP)
   AMP + dUTP ⇌ ADP + dUDP  (cytosol)
   Genes: 469610.4.peg.1633

24. Nucleoside-Diphosphate Kinase (ATP:dUDP), EC 2.7.4.6
   ATP + dUDP ⇌ ADP + dUTP  (cytosol)
   Genes: 469610.4.peg.1502

25. ATP:dUMP Phosphotransferase
   ATP + dUMP ⇌ ADP + dUDP  (cytosol)
   Genes: 469610.4.peg.1979

26. Uridine triphosphate:AMP phosphotransferase
   AMP + UTP ⇌ ADP + UDP  (cytosol)
   Genes: 469610.4.peg.1633

27. 5-Nucleotidase (dAMP), EC 3.1.3.5, 3.1.3.89
   dAMP(2-) + H2O → 2-deoxyadenosine + phosphate  (cytosol)
   Genes: 469610.4.peg.729

28. Deoxyadenosine Deaminase, EC 3.5.4.4
   2-deoxyadenosine + H2O + H+ → Deoxyinosine + Ammonium  (cytosol)
   Genes: 469610.4.peg.1767

29. 5-Nucleotidase (AMP), EC 3.1.3.5
   AMP + H2O → Adenosine + phosphate  (cytosol)
   Genes: 469610.4.peg.729

30. 5-Nucleotidase (dGMP), EC 3.1.3.5, 3.1.3.89
   dGMP + H2O → Deoxyguanosine + phosphate  (cytosol)
   Genes: 469610.4.peg.729

31. guanosine-3,5-bis(diphosphate) 3-diphosphatase, EC 3.1.7.2
   H2O + Guanosine 3,5-bis(diphosphate) → GDP + Diphosphate  (cytosol)
   Genes: 469610.4.peg.371

32. Ribonucleoside-Diphosphate Reductase (ADP), EC 1.17.4.1
   ADP + Reduced thioredoxin → dADP + H2O + Oxidized thioredoxin  (cytosol)
   Genes: 469610.4.peg.2243 and 469610.4.peg.2244

33. adenylate kinase (dATP)
   AMP + dATP ⇌ ADP + dADP  (cytosol)
   Genes: 469610.4.peg.1633

34. guanylate kinase (GMPdATP), EC 2.7.4.8
   dATP + GMP ⇌ dADP + GDP  (cytosol)
   Genes: 469610.4.peg.373

35. Nucleoside-Diphosphate Kinase (ATP:dADP), EC 2.7.4.6
   ATP + dADP ⇌ ADP + dATP  (cytosol)
   Genes: 469610.4.peg.1502

36. ATP:AMP Phosphotransferase Ec:2.7.4.11
   ATP + dAMP(2-) ⇌ ADP + dADP  (cytosol)
   Genes: 469610.4.peg.1633

37. Ribonucleoside-Diphosphate Reductase (GDP), EC 1.17.4.1
   GDP + Reduced thioredoxin → dGDP + H2O + Oxidized thioredoxin  (cytosol)
   Genes: 469610.4.peg.2243 and 469610.4.peg.2244

38. Ribonucleoside-Diphosphate Reductase (UDP), EC 1.17.4.1
   Reduced thioredoxin + UDP → dUDP + H2O + Oxidized thioredoxin  (cytosol)
   Genes: 469610.4.peg.2243 and 469610.4.peg.2244

39. ribonucleoside-triphosphate reductase (ATP), EC 1.17.4.2
   ATP + Reduced thioredoxin → dATP + H2O + Oxidized thioredoxin  (cytosol)
   Genes: 469610.4.peg.1756

40. ribonucleoside-triphosphate reductase (GTP), EC 1.17.4.2
   GTP + Reduced thioredoxin → dGTP + H2O + Oxidized thioredoxin  (cytosol)
   Genes: 469610.4.peg.1756

41. Thymidylate Synthase, EC 2.1.1.45
   dUMP + 5,10-Methylenetetrahydrofolate → 7,8-Dihydrofolate + dTMP  (cytosol)
   Genes: 469610.4.peg.923

42. DTMP Kinase, EC 2.7.4.12, 2.7.4.13, 2.7.4.9
   ATP + dTMP → ADP + dTDP  (cytosol)
   Genes: 469610.4.peg.1328

43. adenylate kinase (dTTP)
   AMP + dTTP ⇌ ADP + dTDP  (cytosol)
   Genes: 469610.4.peg.1633

44. Nucleoside-Diphosphate Kinase (ATP:dTDP), EC 2.7.4.6
   ATP + dTDP ⇌ ADP + dTTP  (cytosol)
   Genes: 469610.4.peg.1502

45. UMP Kinase, EC 2.7.4.14, 2.7.4.22, 2.7.4.4
   ATP + UMP ⇌ ADP + UDP  (cytosol)
   Genes: 469610.4.peg.1979

46. Adenylosuccinate Synthase, EC 6.3.4.4
   L-aspartate(1-) + GTP + IMP → N6-(1,2-Dicarboxyethyl)-AMP + GDP + 2 H+ + phosphate  (cytosol)
   Genes: 469610.4.peg.1516

47. ITPcytidine 5-phosphotransferase
   Cytidine + ITP(3-) → CMP + H+ + IDP(3-)  (cytosol)
   Genes: 469610.4.peg.347

48. Nucleoside-Diphosphate Kinase (ATP:IDP), EC 2.7.4.6
   ATP + IDP(3-) ⇌ ADP + ITP(3-)  (cytosol)
   Genes: 469610.4.peg.1502

49. Guanylate Kinase (GMP:ATP), EC 2.7.4.8
   ATP + GMP ⇌ ADP + GDP  (cytosol)
   Genes: 469610.4.peg.373

50. GMP Reductase, EC 1.7.1.7
   GMP + 2 H+ + NADPH → IMP + NADP+ + Ammonium  (cytosol)
   Genes: 469610.4.peg.993

51. IMP Dehydrogenase, EC 1.1.1.205
   H2O + IMP + NAD+ → H+ + NADH + Xanthosine 5-phosphate  (cytosol)
   Genes: 469610.4.peg.2003

52. GMP Synthase, EC 6.3.5.2
   ATP + L-glutamine + H2O + Xanthosine 5-phosphate → AMP + L-glutamate(1-) + GMP + 2 H+ + Diphosphate  (cytosol)
   Genes: 469610.4.peg.2004

53. 5-Nucleotidase (GMP), EC 3.1.3.5
   GMP + H2O → Guanosine + phosphate  (cytosol)
   Genes: 469610.4.peg.729

54. 5-Nucleotidase (XMP), EC 3.1.3.5
   H2O + Xanthosine 5-phosphate → phosphate + xanthosine  (cytosol)
   Genes: 469610.4.peg.729

Genes: 469610.4.peg.1633, 469610.4.peg.1319, 469610.4.peg.1516, 469610.4.peg.99, 469610.4.peg.1727, 469610.4.peg.347, 469610.4.peg.1767, 469610.4.peg.373, 469610.4.peg.1328, 469610.4.peg.993, 469610.4.peg.2004, 469610.4.peg.2003, 469610.4.peg.1502, 469610.4.peg.729, 469610.4.peg.1022, 469610.4.peg.371, 469610.4.peg.2243, 469610.4.peg.2244, 469610.4.peg.1756, 469610.4.peg.923, 469610.4.peg.1979